Generated by homology with MetaCyc database (JunGeng/Microbiota-D3): incomplete reductive TCA cycle
Organism: Ruminococcus champanellensis 18P13 = JCM 17042
4 reactions and 7 genes.

- (S)-malate <=> fumarate + H2O in the system. fumarase;fumarate hydratase;fumarase C;fumarase A;fumarase B (EC 4.2.1.2), encoded by fumC [WP_015558155.1]. Rhea 12463; KEGG R01082.
- 2-oxoglutarate + CoA + 2 Oxidized-ferredoxins <=> CO2 + H+ + 2 Reduced-ferredoxins + succinyl-CoA in the system. 2-oxoglutarate synthase;2-oxoglutarate:acceptor oxidoreductase;2-oxoglutarate:ferredoxin oxidoreductase (EC 1.2.7.3), encoded by RUM_RS10175 [WP_015559024.1] or RUM_RS10180 [WP_015559025.1] or RUM_RS10185 [WP_041326412.1]. Rhea 17300; KEGG R01197.
- CoA + 2 Oxidized-ferredoxins + pyruvate <=> acetyl-CoA + CO2 + H+ + 2 Reduced-ferredoxins in the system. pyruvate synthase;pyruvate:ferredoxin oxidoreductase;pyruvate ferredoxin oxidoreductase;pyruvate-ferredoxin oxidoreductase (EC 1.2.7.1), encoded by nifJ [WP_015559125.1]. Rhea 12768; KEGG R01196.
- ATP + hydrogencarbonate + pyruvate => ADP + oxaloacetate + H+ + phosphate in the system. pyruvate carboxylase (EC 6.4.1.1), encoded by RUM_RS06640 [WP_015558394.1] or accC [WP_015559251.1]. Rhea 20845; KEGG R00344.

Genes: fumC, RUM_RS10175, RUM_RS10180, RUM_RS10185, nifJ, RUM_RS06640, accC